One subsystem of M_xanthus_V4_efflux_P_Yeast (BondonMickael/M_xanthus-E_coli-Predation), a genome-scale metabolic model of an organism or community that the file does not name: 7 reactions and 15 genes.
The model file names no subsystems; reactions are grouped by the subsystem or pathway that their identifiers have in BiGG, VMH, KEGG or MetaCyc, so a group may be only a fragment of its pathway.

1. (3R)-3-Hydroxybutanoyl-CoA hydro-lyase, EC 4.2.1.55
   (R)-3-Hydroxybutanoyl-CoA ⇌ Crotonyl-CoA + H2O  (cytosol)
   Genes: MXAN_3799 and MXAN_3757

2. isocitrate glyoxylate-lyase (succinate-forming) [c], EC 4.1.3.1
   Isocitrate ⇌ Glyoxalate + Succinate  (cytosol)
   Genes: MXAN_6442

3. aldehyde dehydrogenase (glyoxylate, NAD)
   Glyoxalate + H2O + NAD ⇌ 2 H+ + NADH + Oxalate  (cytosol)
   Genes: MXAN_0625 and MXAN_6986 and MXAN_2841 and MXAN_7391 and MXAN_5040 and MXAN_0626 and MXAN_2844

4. hydrogen-peroxide:hydrogen-peroxide oxidoreductase, EC 1.11.1.6, 1.11.1.21
   2 H2O2 ⇌ 2 H2O + O2  (cytosol)
   Genes: MXAN_6188 or MXAN_4389

5. Formate:NAD+ oxidoreductase, EC 1.2.1.2, 1.17.1.9
   Formate + NAD → CO2 + H+ + NADH  (cytosol)
   Genes: MXAN_4341

6. 2-Phosphoglycolate phosphohydrolase, EC 3.1.3.18
   2-Phosphoglycolate + H2O → Glycolate + Phosphate  (cytosol)
   Genes: MXAN_6112 and MXAN_6859

7. glycolaldehyde:NAD+ oxidoreductase, EC 1.2.1.21
   Glycolaldehyde + H2O + NAD → Glycolate + 2 H+ + NADH  (cytosol)

Subsystem: Glyoxylate and dicarboxylate metabolism